Organism: Rattus norvegicus
Category: Metabolite Pathway / Metabolic

Summary
A triglyceride (TG, triacylglycerol, TAG, or triacylglyceride) is an ester derived from glycerol and three fatty acids. Triglycerides are the main constituents of body fat in humans and other animals, as well as vegetable fat. They are also present in the blood to enable the bidirectional transference of adipose fat and blood glucose from the liver, and are a major component of human skin oils (Wikipedia). De novo biosynthesis of triglycerides is also known as the phosphatidic acid pathway, and it is mainly associated with the liver and adipose tissue. All membrane-localized enzymes are coloured dark green in the image. First, dihydroxyacetone phosphate (or glycerone phosphate) from glycolysis is used by the cytosolic enzyme glycerol-3-phosphate dehydrogenase [NAD(+)] to synthesize sn-glycerol 3-phosphate. Second, the mitochondrial outer membrane enzyme glycerol-3-phosphate acyltransferase esterifies an acyl-group to the sn-1 position of sn-glycerol 3-phosphate to form 1-acyl-sn-glycerol 3-phosphate (lysophosphatidic acid or LPA). The next three steps are localized to the endoplasmic reticulum membrane. The enzyme 1-acyl-sn-glycerol-3-phosphate acyltransferase converts LPA into phosphatidic acid (1,2-diacyl-sn-glycerol 3-phosphate) by esterifying an acyl-group to the sn-2 position of the glycerol backbone. Next, magnesium-dependent phosphatidate phosphatase catalyzes the conversion of phosphatidic acid into diacylglycerol. Last, the enzyme diacylglycerol O-acyltransferase synthesizes triacylglycerol from diacylglycerol and a fatty acyl-CoA.

Reactions and transport
1. NADH + Dihydroxyacetone phosphate + Hydrogen Ion => NAD + Glycerol 3-phosphate; enzyme: Glycerol-3-phosphate dehydrogenase [NAD(+)], cytoplasmic (Gpd1l)
2. Eicosanoyl-CoA + Glycerol 3-phosphate => Coenzyme A + LPA(20:0/0:0); enzyme: Glycerol-3-phosphate acyltransferase 2, mitochondrial (Gpat2)
3. Transport: LPA(20:0/0:0) [Mitochondrial Outer Membrane] => LPA(20:0/0:0) [Endoplasmic Reticulum Membrane]
4. LPA(20:0/0:0) + Eicosadienoyl-CoA => Coenzyme A + PA(20:0/20:2(11Z,14Z)); enzyme: 1-acylglycerol-3-phosphate O-acyltransferase 1
5. Water + PA(20:0/20:2(11Z,14Z)) => DG(20:0/20:2(11Z,14Z)/0:0) + Phosphate; enzyme: Lipin 2
6. DG(20:0/20:2(11Z,14Z)/0:0) + Eicosapentaenoyl-CoA => Coenzyme A + TG(20:0/20:2(11Z,14Z)/20:5(5Z,8Z,11Z,14Z,17Z)); enzyme: Diacylglycerol O-acyltransferase (Dgat1)

Linked pathways
Glycolysis via Dihydroxyacetone phosphate

Proteins
Glycerol-3-phosphate dehydrogenase [NAD(+)] (Gpd1l, D3ZAP9); Glycerol-3-phosphate acyltransferase 2, mitochondrial (Gpat2, D3ZI76); 1-acylglycerol-3-phosphate O-acyltransferase 1; Lipin 2; Diacylglycerol O-acyltransferase 1 (Dgat1, Q9ERM3)

Metabolites
Coenzyme A; DG(20:0/20:2(11Z,14Z)/0:0); Dihydroxyacetone phosphate; Eicosadienoyl-CoA; Eicosanoyl-CoA; Eicosapentaenoyl-CoA; Glycerol 3-phosphate; Hydrogen Ion; LPA(20:0/0:0); NAD; NADH; PA(20:0/20:2(11Z,14Z)); Phosphate; TG(20:0/20:2(11Z,14Z)/20:5(5Z,8Z,11Z,14Z,17Z)); Water

References
PMID 15057822, PMID 22673903

Pathway: De Novo Triacylglycerol Biosynthesis TG(20:0/20:2(11Z,14Z)/20:5(5Z,8Z,11Z,14Z,17Z)) (SMP0091494, PW092514)